Vitamin B2 metabolism in Escherichia coli 99 0713
Subsystem of AGORA2 Escherichia coli 99 0713, a genome-scale metabolic model of Escherichia coli 99 0713, version 2.01. It holds 15 reactions and 20 genes.

- D-ribulose 5-phosphate(2-) -> 3,4-dihydroxy-2-butanone 4-phosphate + Formate + H+ in the cytosol. 3,4-Dihydroxy-2-butanone-4-phosphate synthase (EC 4.1.99.12), encoded by 1005424.3.3873_6.peg. MetaNetX MNXR26412.
- 4-(1-D-Ribitylamino)-5-aminouracil + 3,4-dihydroxy-2-butanone 4-phosphate -> 6,7-Dimethyl-8-(1-D-ribityl)lumazine + 2 H2O + phosphate in the cytosol. riboflavin synthase (EC 2.5.1.9), encoded by 1005424.3.650_8.peg. MetaNetX MNXR82301.
- 2 6,7-Dimethyl-8-(1-D-ribityl)lumazine -> 4-(1-D-Ribitylamino)-5-aminouracil + Riboflavin in the cytosol. riboflavin synthase (EC 2.5.1.9), encoded by 1005424.3.2290_10.peg. MetaNetX MNXR84099.
- ATP + Riboflavin -> ADP + FMN + H+ in the cytosol. Riboflavin Kinase (EC 2.7.1.26), encoded by 1005424.3.151_19_17.peg. KEGG R00549; MetaNetX MNXR103429.
- FMN + H2O -> phosphate + Riboflavin in the cytosol. Acid Phosphatase (FMN) (EC 3.1.3.2), encoded by WP_000985542.1 or WP_000114286.1. MetaNetX MNXR68280.
- ATP + FMN + H+ -> FAD + Diphosphate in the cytosol. FMN Adenylyltransferase (EC 2.7.7.2), encoded by 1005424.3.151_19_17.peg. Rhea 17240; KEGG R00161; MetaNetX MNXR95501.
- FMN + H+ + NADH -> Reduced FMN + NAD+ in the cytosol. FMN reductase (EC 1.5.1.29), encoded by BE07_RS17745 or WP_001028088.1. MetaNetX MNXR69003.
- 2,5-Diamino-6-(ribosylamino)-4-(3H)-pyrimidinone 5-phosphate + H2O + H+ -> 5-Amino-6-(5-phosphoribosylamino)uracil + Ammonium in the cytosol. diaminohydroxyphosphoribosylaminopryrimidine deaminase (25drapp) (EC 3.5.4.26), encoded by 1005424.3.649_2_5.peg.
- 5-Amino-6-(5-phosphoribosylamino)uracil + H+ + NADPH -> 5-Amino-6-(5-phosphoribitylamino)uracil + NADP+ in the cytosol. 5-amino-6-(5-phosphoribosylamino)uracil reductase (EC 1.1.1.193), encoded by 1005424.3.649_2_5.peg. MetaNetX MNXR745.
- 5-Amino-6-(5-phosphoribitylamino)uracil + H2O -> 4-(1-D-Ribitylamino)-5-aminouracil + phosphate in the cytosol. pyrimidine phosphatase (EC 3.1.3.-), encoded by WP_001302045.1. MetaNetX MNXR4352.
- 4 Fe2+ + 4 H+ + O2 -> 4 Fe3+ + 2 H2O in the cytosol. Ferroxidase (EC 1.16.3.1), encoded by BE07_RS18370. MetaNetX MNXR2250.
- GTP + 3 H2O -> 2,5-Diamino-6-hydroxy-4-(5-phosphoribosylamino)-pyrimidine + Formate + 2 H+ + Diphosphate in the cytosol. GTP cyclohydrolase II (EC 3.5.4.25), encoded by 1005424.3.1932.peg. MetaNetX MNXR2835.
- 2,5-Diamino-6-hydroxy-4-(5-phosphoribosylamino)-pyrimidine + H2O + H+ -> 5-Amino-6-(5-phosphoribosylamino)uracil + Ammonium in the cytosol. diaminohydroxyphosphoribosylaminopyrimidine deaminase (EC 3.5.4.26), encoded by (BE07_RS20630 and BE07_RS20630) or (WP_000012247.1 or BE07_RS07185). MetaNetX MNXR82287.
- ATP + GTP -> AMP + Guanosine 3-diphosphate 5-triphosphate + H+ in the cytosol. GTP diphosphokinase (EC 2.7.6.5), encoded by BE07_RS07710 or BE07_RS03945 or WP_000226815.1. MetaNetX MNXR69192.
- H2O + NMN -> phosphate + N-Ribosylnicotinamide in the cytosol. 5-Nucleotidase (dTMP) (EC 3.1.3.35, 3.1.3.5, 3.1.3.89), encoded by BE07_RS20305 or BE07_RS01615. MetaNetX MNXR15016.

Genes: WP_000985542.1, WP_000114286.1, 1005424.3.649_2_5.peg, 1005424.3.3873_6.peg, BE07_RS20630, WP_000012247.1, BE07_RS07185, BE07_RS18370, 1005424.3.151_19_17.peg, BE07_RS17745, WP_001028088.1, 1005424.3.1932.peg, BE07_RS07710, BE07_RS03945, WP_000226815.1, BE07_RS20305, BE07_RS01615, WP_001302045.1, 1005424.3.650_8.peg, 1005424.3.2290_10.peg